A KEGG organism pathway
Organism: Wolbachia endosymbiont of Ostrinia scapulalis (Prokaryotes > Bacteria > Alphaproteobacteria > Wolbachia)
Genes are placed on KEGG's reference pathway by orthology. The organism may not use every step.

## Genes
M1L26_000185: RNA pyrophosphohydrolase [K08311; EC 3.6.1.-]
M1L26_000503: Rne/Rng family ribonuclease [K08300; EC 3.1.26.12]
eno (M1L26_000569): phosphopyruvate hydratase [K01689; EC 4.2.1.11]
pnp (M1L26_000011): polyribonucleotide nucleotidyltransferase [K00962; EC 2.7.7.8]
rho (M1L26_000996): transcription termination factor Rho [K03628]
M1L26_000585: ribonuclease J [K12574; EC 3.1.-.-]
dnaK (M1L26_000502): molecular chaperone DnaK [K04043]
groL (M1L26_000472): chaperonin GroEL [K04077; EC 5.6.1.7]
M1L26_000536: CCA tRNA nucleotidyltransferase [K00970; EC 2.7.7.19]

Name of this pathway: RNA degradation - Wolbachia endosymbiont of Ostrinia scapulalis
KEGG pathway wek03018
Class: Genetic Information Processing > Folding, sorting and degradation

The correct processing, quality control and turnover of cellular RNA molecules are critical to many aspects in the expression of genetic information. In eukaryotes, two major pathways of mRNA decay exist and both pathways are initiated by poly(A) shortening of the mRNA. In the 5' to 3' pathway, this is followed by decapping which then permits the 5' to 3' exonucleolytic degradation of transcripts. In the 3' to 5' pathway, the exosome, a large multisubunit complex, plays a key role. The exosome exists in archaeal cells, too. In bacteria, endoribonuclease E, a key enzyme involved in RNA decay and processing, organizes a protein complex called degradosome. RNase E or R interacts with the phosphate-dependent exoribonuclease polynucleotide phosphorylase, DEAD-box helicases, and additional factors in the RNA-degrading complex.
